filtered-Reactions.tbl (DriesClose/Validation-PaRMMoSaHN): chitin derivatives degradation
Organism: an organism or community that the file does not name
7 reactions and 4 genes.

reaction | equation | compartment | EC | gene rule | PMID
ATP:N-acetyl-D-glucosamine 6-phosphotransferase | ATP + N-Acetyl-D-glucosamine => H+ + ADP + N-Acetyl-D-glucosamine 6-phosphate | cytosol | 2.7.1.59 | EABAIN_11245 | -
N-Acetyl-D-glucosamine-6-phosphate amidohydrolase | H2O + N-Acetyl-D-glucosamine 6-phosphate => Acetate + D-Glucosamine phosphate | cytosol | 3.5.1.25, 3.5.1.80 | EABAIN_07180 | -
N-Acetyl-D-galactosamine 6-phosphate amidohydrolase | H2O + N-Acetyl-D-galactosamine 6-phosphate <=> Acetate + D-Galactosamine 6-phosphate | cytosol | 3.5.1.25, 3.5.1.80 | EABAIN_07180 | -
D-glucosamine-6-phosphate aminohydrolase (ketol isomerizing) | H2O + D-Glucosamine phosphate => NH3 + D-fructose-6-phosphate | cytosol | 3.5.99.6, 5.3.1.10 | EABAIN_08120 | -
D-glucosamine-6-phosphate aminohydrolase (ketol isomerizing) | H2O + D-Glucosamine phosphate => NH3 + 6-O-phosphonato-beta-D-fructofuranose | cytosol | 3.5.99.6, 5.3.1.10 | EABAIN_08120 | -
N-Acetyl-D-glucosamine 1-phosphate 1,6-phosphomutase | N-Acetyl-D-glucosamine 6-phosphate <=> N-Acetyl-D-glucosamine1-phosphate | cytosol | 5.4.2.3, 2.7.5.2 | EABAIN_02335 | -
ATP:N-acetyl-D-glucosamine 6-phosphotransferase | ATP + N-Acetyl-beta-D-glucosamine => H+ + ADP + N-Acetyl-D-glucosamine 6-phosphate | cytosol | 2.7.1.59 | EABAIN_11245 | -